One subsystem of GCA_029023785.1 (dienerlab/2026_strain_course), a genome-scale metabolic model of an organism or community that the file does not name: 4 reactions and 2 genes.

1. Isopentenyl-diphosphate delta3-delta2-isomerase, EC 5.3.3.2
   Isopentenyldiphosphate <=> DMAPP  (cytosol)
   Genes: CP118955_1_219

2. Dimethylallyl-diphosphate:isopentenyl-diphosphate, EC 2.5.1.1
   Isopentenyldiphosphate + DMAPP <=> PPi + H+ + Geranyldiphosphate  (cytosol)
   Genes: CP118955_1_1782

3. Geranyl-diphosphate:isopentenyl-diphosphate geranyltrans-transferase, EC 2.5.1.10
   Isopentenyldiphosphate + Geranyldiphosphate => PPi + H+ + Farnesyldiphosphate  (cytosol)
   Genes: CP118955_1_1782

4. Isopentenyl phosphate isomerase, EC 5.3.3.2
   Isopentenyl phosphate <=> DMAP  (cytosol)
   Genes: CP118955_1_219

Subsystem: bisabolene biosynthesis (engineered)